KG3 (YunliEricHsieh/IMIC): Propanoate metabolism
Organism: an organism or community that the file does not name
7 reactions and 10 genes.
The model file names no subsystems; reactions are grouped by the subsystem or pathway that their identifiers have in BiGG, VMH, KEGG or MetaCyc, so a group may be only a fragment of its pathway.

reaction | equation | compartment | EC | gene rule | PMID
rxn00748_c0: glycerone-phosphate phosphate-lyase (methylglyoxal-forming) | Glycerone-phosphate -> Phosphate + 2-Oxopropanal | cytosol | 4.2.3.3 | gene-HLX45_01290 | -
rxn00289_c0: (2S,3R)-3-hydroxybutane-1,2,3-tricarboxylate pyruvate-lyase (succinate-forming) | Methylisocitrate <-> Pyruvate + Succinate | cytosol | 4.1.3.30 | gene-HLX45_06180 | -
rxn00675_c0: Propionyladenylate:CoA propionyltransferase | CoA + Propionyladenylate -> AMP + H+ + Propionyl-CoA | cytosol | 6.2.1.1, 6.2.1.17 | gene-HLX45_15585 | -
rxn00670_c0: propanoyl-CoA:phosphate propanoyltransferase | Phosphate + Propionyl-CoA <-> CoA + Propionyl phosphate | cytosol | 2.3.1.-, 2.3.1.8, 2.3.1.222 | gene-HLX45_11830 | -
rxn00679_c0: propanoyl-CoA:oxaloacetate C-propanoyltransferase (thioester-hydrolysing, 1-carboxyethyl-forming) | H2O + Oxaloacetate + Propionyl-CoA -> CoA + H+ + 2-Methylcitrate | cytosol | 2.3.3.5, 4.1.3.31 | gene-HLX45_06170 | -
rxn03060_c0: 2-Hydroxybutane-1,2,3-tricarboxylate hydro-lyase | 2-Methylcitrate <-> H2O + cis-2-Methylaconitate | cytosol | 4.2.1.79 | gene-HLX45_06175 | -
rxn01710_c0: Propane-1,3-diol:NAD+ 1-oxidoreductase | NADH + H+ + Propanal <-> NAD + Optal | cytosol | 1.1.1.1, 1.1.1.202 | gene-HLX45_03325 and gene-HLX45_07550 and gene-HLX45_04325 and gene-HLX45_13265 | -